Fructose and mannose metabolism in Staphylococcus aureus subsp aureus D139
Subsystem of AGORA2 Staphylococcus aureus subsp aureus D139, a genome-scale metabolic model of Staphylococcus aureus subsp aureus D139, version 2.01. It holds 6 reactions and 6 genes.

- D-Fructose 1-phosphate ⇌ Dihydroxyacetone phosphate + D-Glyceraldehyde in the cytosol. D-Fructose 1-Phosphate D-Glyceraldehyde-3-Phosphate-Lyase (EC 4.1.2.13), encoded by SATG_RS14420. Rhea 30854; KEGG R02568; MetaNetX MNXR99460.
- ATP + D-Mannose → ADP + H+ + D-Mannose 6-phosphate in the cytosol. Hexokinase (D-Mannose:ATP) (EC 2.7.1.1, 2.7.1.7), no gene assigned. Rhea 11031; KEGG R01326; MetaNetX MNXR95795.
- D-Mannose 6-phosphate ⇌ D-Fructose 6-phosphate in the cytosol. Mannose-6-Phosphate Isomerase (EC 5.3.1.8), encoded by SATG_RS17205 or SATG_RS14520. KEGG R01819; MetaNetX MNXR101382.
- D-Mannitol 1-phosphate + NAD+ ⇌ D-Fructose 6-phosphate + H+ + NADH in the cytosol. mannitol-1-phosphate 5-dehydrogenase (EC 1.1.1.17), encoded by SATG_RS14595. MetaNetX MNXR83262.
- D-Mannose 1-phosphate ⇌ D-Mannose 6-phosphate in the cytosol. Phosphomannomutase (EC 5.4.2.8), encoded by SATG_RS16405. Rhea 11143; KEGG R01818; MetaNetX MNXR101729.
- ATP + D-Fructose → ADP + D-Fructose 6-phosphate + H+ in the cytosol. Hexokinase (D-Fructose:ATP) (EC 2.7.1.1, 2.7.1.4), encoded by SATG_RS13970. KEGG R00867; MetaNetX MNXR100614.

Genes: SATG_RS14420, SATG_RS13970, SATG_RS14595, SATG_RS17205, SATG_RS14520, SATG_RS16405